One subsystem of AGORA2 Staphylococcus aureus M0375, a genome-scale metabolic model of Staphylococcus aureus M0375, version 2.01: 3 reactions and 1 gene.

- H2O + 1D-myo-inositol 1-phosphate(2-) => myo-inositol + phosphate in the cytosol. Myo-Inositol 1-Phosphatase (EC 3.1.3.25), encoded by UI5_RS13225.
- H2O + 1D-myo-inositol 3-phosphate(2-) => myo-inositol + phosphate in the cytosol. Myo-Inositol 3-Phosphatase (EC 3.1.3.25), encoded by UI5_RS13225.
- H2O + 1D-myo-inositol 4-phosphate(2-) => myo-inositol + phosphate in the cytosol. Myo-Inositol 4-Phosphatase (EC 3.1.3.25), encoded by UI5_RS13225.

Subsystem: Inositol phosphate metabolism